A KEGG organism pathway
Organism: Corynebacterium glyciniphilum (Prokaryotes > Bacteria > Actinomycetota > Corynebacterium) (part 2 of 2)
Derived from the reference map by orthology, which does not show that the pathway is active here.

Further reactions:
  L-Glutamyl-tRNA(Glu) <=> (S)-4-Amino-5-oxopentanoate. L-Glutamyl-tRNA(Glu) + NADPH + H+ <=> (S)-4-Amino-5-oxopentanoate + tRNA(Glu) + NADP+ (R04109, EC 1.2.1.70). Catalysed by glutamyl-tRNA reductase: hemA (CGLY_03205).
  (S)-4-Amino-5-oxopentanoate <=> 5-Aminolevulinate. 5-Aminolevulinate <=> (S)-4-Amino-5-oxopentanoate (R02272, EC 5.4.3.8). Catalysed by glutamate-1-semialdehyde 2,1-aminomutase: hemL (CGLY_03240).
  5-Aminolevulinate <=> Porphobilinogen. 2 5-Aminolevulinate <=> Porphobilinogen + 2 H2O (R00036, EC 4.2.1.24). Catalysed by porphobilinogen synthase: hemB (CGLY_03220).
  Porphobilinogen <=> Hydroxymethylbilane. 4 Porphobilinogen + H2O <=> Hydroxymethylbilane + 4 Ammonia (R00084, EC 2.5.1.61). Catalysed by hydroxymethylbilane synthase: hemC (CGLY_03210).
  Hydroxymethylbilane <=> Uroporphyrinogen III. Hydroxymethylbilane <=> Uroporphyrinogen III + H2O (R03165, EC 4.2.1.75). Catalysed by uroporphyrinogen III methyltransferase / synthase: hemD (CGLY_03215).
  Uroporphyrinogen III <=> Precorrin 2. 2 S-Adenosyl-L-methionine + Uroporphyrinogen III <=> 2 S-Adenosyl-L-homocysteine + Precorrin 2 (R03194, EC 2.1.1.107). Catalysed by uroporphyrinogen III methyltransferase / synthase: hemD.
  Isocitrate <=> Glyoxylate. Isocitrate <=> Succinate + Glyoxylate (R00479, EC 4.1.3.1). Catalysed by isocitrate/methylisocitrate lyase: aceA.
  3-Phospho-D-glycerate <=> 3-Phosphonooxypyruvate. 3-Phospho-D-glycerate + NAD+ <=> 3-Phosphonooxypyruvate + NADH + H+ (R01513, EC 1.1.1.95). Catalysed by D-3-phosphoglycerate dehydrogenase / 2-oxoglutarate reductase: serA (CGLY_07005).
  D-Fructose 6-phosphate <=> D-Fructose 1,6-bisphosphate. Diphosphate + D-Fructose 6-phosphate <=> Orthophosphate + D-Fructose 1,6-bisphosphate (R00764, EC 2.7.1.90). Catalysed by ATP-dependent phosphofructokinase / diphosphate-dependent phosphofructokinase: pfkA.
  D-Ribose 5-phosphate <=> 5-Phospho-alpha-D-ribose 1-diphosphate. ATP + D-Ribose 5-phosphate <=> AMP + 5-Phospho-alpha-D-ribose 1-diphosphate (R01049, EC 2.7.6.1). Catalysed by ribose-phosphate pyrophosphokinase: prs (CGLY_05100).
  L-Serine <=> O-Acetyl-L-serine. L-Serine + Acetyl-CoA <=> O-Acetyl-L-serine + CoA (R00586, EC 2.3.1.30). Catalysed by serine O-acetyltransferase: cysE (CGLY_12945).
  Hydrogen sulfide + O-Acetyl-L-serine <=> Acetate + L-Cysteine. O-Acetyl-L-serine + Hydrogen sulfide <=> L-Cysteine + Acetate (R00897, EC 2.5.1.47). Catalysed by cysteine synthase: cysK (CGLY_12940).
  L-Serine <=> 5,10-Methylenetetrahydromethanopterin. L-Serine + 5,6,7,8-Tetrahydromethanopterin <=> 5,10-Methylenetetrahydromethanopterin + Glycine + H2O (R09099, EC 2.1.2.1). Catalysed by glycine hydroxymethyltransferase: glyA.
  2-Phospho-D-glycerate <=> 3-Phospho-D-glycerate (R01518, EC 5.4.2.11). Catalysed by 2,3-bisphosphoglycerate-dependent phosphoglycerate mutase: gpmA (CGLY_03155); 2,3-bisphosphoglycerate-dependent phosphoglycerate mutase: CGLY_01100.
  alpha-D-Glucose 6-phosphate <=> beta-D-Fructose 6-phosphate (R02740, EC 5.3.1.9). Catalysed by glucose-6-phosphate isomerase: pgi.
  Homogentisate <=> 4-Maleylacetoacetate. Homogentisate + Oxygen <=> 4-Maleylacetoacetate (R02519, EC 1.13.11.5). Catalysed by homogentisate 1,2-dioxygenase: CGLY_11035.
  Benzene-1,2,4-triol <=> 2-Maleylacetate. Benzene-1,2,4-triol + Oxygen <=> 2-Maleylacetate (R03891, EC 1.13.11.37). Catalysed by hydroxyquinol 1,2-dioxygenase: chqB (CGLY_10700).
  Benzene-1,2,4-triol <=> 3-Hydroxy-cis,cis-muconate. Benzene-1,2,4-triol + Oxygen <=> 3-Hydroxy-cis,cis-muconate (R04061, EC 1.13.11.37). Catalysed by hydroxyquinol 1,2-dioxygenase: chqB.
  2,5-Dihydroxybenzoate <=> Maleylpyruvate. 2,5-Dihydroxybenzoate + Oxygen <=> Maleylpyruvate (R02656, EC 1.13.11.4). Catalysed by gentisate 1,2-dioxygenase: CGLY_10995.
  Maleylpyruvate <=> 3-Fumarylpyruvate (R03868, EC 5.2.1.4). Catalysed by maleylpyruvate isomerase: CGLY_11005.
  3-Fumarylpyruvate <=> Fumarate + Pyruvate. 3-Fumarylpyruvate + H2O <=> Fumarate + Pyruvate (R01085, EC 3.7.1.5). Catalysed by acylpyruvate hydrolase: CGLY_11000, faa (CGLY_13430).
  3,4-Dihydroxybenzoate <=> 3-Carboxy-cis,cis-muconate. 3,4-Dihydroxybenzoate + Oxygen <=> 3-Carboxy-cis,cis-muconate (R01631, EC 1.13.11.3). Catalysed by protocatechuate 3,4-dioxygenase, alpha subunit: pcaG (CGLY_11630); protocatechuate 3,4-dioxygenase, beta subunit: pcaH (CGLY_11635).
  4-Hydroxybenzoate <=> 3,4-Dihydroxybenzoate. 4-Hydroxybenzoate + Oxygen + NADPH + H+ <=> 3,4-Dihydroxybenzoate + NADP+ + H2O (R01298, EC 1.14.13.2). Catalysed by p-hydroxybenzoate 3-monooxygenase: pobB (CGLY_11615).
  3-Hydroxybenzoate <=> 2,5-Dihydroxybenzoate. 3-Hydroxybenzoate + Oxygen + NADH + H+ <=> 2,5-Dihydroxybenzoate + NAD+ + H2O (R02589, EC 1.14.13.24). Catalysed by 3-hydroxybenzoate 6-monooxygenase: CGLY_10980.
  D-Gluconic acid <=> 6-Phospho-D-gluconate. ATP + D-Gluconic acid <=> ADP + 6-Phospho-D-gluconate (R01737, EC 2.7.1.12). Catalysed by gluconokinase: CGLY_13015, gntK (CGLY_15845).
  L-Aspartate 4-semialdehyde <=> (2S,4S)-4-Hydroxy-2,3,4,5-tetrahydrodipicolinate. L-Aspartate 4-semialdehyde + Pyruvate <=> (2S,4S)-4-Hydroxy-2,3,4,5-tetrahydrodipicolinate + H2O (R10147, EC 4.3.3.7). Catalysed by 4-hydroxy-tetrahydrodipicolinate synthase: CGLY_02540, dapA (CGLY_07750), CGLY_14850.
  Pimeloyl-CoA <=> 6-Carboxyhex-2-enoyl-CoA. Pimeloyl-CoA + NAD+ <=> 6-Carboxyhex-2-enoyl-CoA + NADH + H+ (R05311, EC 1.3.1.62). Catalysed by pimeloyl-CoA dehydrogenase large subunit: CGLY_09955.
  3-Hydroxypimeloyl-CoA <=> 3-Oxopimeloyl-CoA. 3-Hydroxypimeloyl-CoA + NAD+ <=> 3-Oxopimeloyl-CoA + NADH + H+ (R05305, EC 1.1.1.35). Catalysed by 3-hydroxyacyl-CoA dehydrogenase / enoyl-CoA hydratase / 3-hydroxybutyryl-CoA epimerase: fadB4.
  3-Oxopimeloyl-CoA <=> Glutaryl-CoA. 3-Oxopimeloyl-CoA + CoA <=> Glutaryl-CoA + Acetyl-CoA (R05586, EC 2.3.1.16). Catalysed by acetyl-CoA acyltransferase: CGLY_15800.
  5-Hydroxyisourate <=> 5-Hydroxy-2-oxo-4-ureido-2,5-dihydro-1H-imidazole-5-carboxylate. 5-Hydroxyisourate + H2O <=> 5-Hydroxy-2-oxo-4-ureido-2,5-dihydro-1H-imidazole-5-carboxylate (R06601, EC 3.5.2.17). Catalysed by 5-hydroxyisourate hydrolase: CGLY_01765.
  5-Hydroxy-2-oxo-4-ureido-2,5-dihydro-1H-imidazole-5-carboxylate <=> (S)-Allantoin. 5-Hydroxy-2-oxo-4-ureido-2,5-dihydro-1H-imidazole-5-carboxylate <=> (S)-Allantoin + CO2 (R06604, EC 4.1.1.97). Catalysed by 2-oxo-4-hydroxy-4-carboxy-5-ureidoimidazoline decarboxylase: CGLY_01760, CGLY_12770.
  (S)-Allantoin <=> Allantoate. (S)-Allantoin + H2O <=> Allantoate (R02425, EC 3.5.2.5). Catalysed by allantoinase: allB (CGLY_01830).
  Allantoate <=> (S)-Ureidoglycolate + Urea. Allantoate + H2O <=> (S)-Ureidoglycolate + Urea (R02422, EC 3.5.3.4). Catalysed by allantoicase: allc (CGLY_01825), CGLY_01915.
  Urea <=> HCO3- + Ammonia. Urea + 2 H2O <=> HCO3- + 2 Ammonia (R13420, EC 3.5.1.5). Catalysed by urease subunit alpha: ureC (CGLY_02125); urease subunit beta: ureB (CGLY_02120); urease subunit gamma: ureA (CGLY_02110).
  Ammonia <=> L-Glutamine. ATP + L-Glutamate + Ammonia <=> ADP + Orthophosphate + L-Glutamine (R00253, EC 6.3.1.2). Catalysed by glutamine synthetase: glnA1 (CGLY_02655), glnA2 (CGLY_09945), glnA3 (CGLY_10055).
  Urate <=> 5-Hydroxyisourate. Urate + NADH + H+ + Oxygen <=> 5-Hydroxyisourate + NAD+ + H2O (R09514, EC 1.14.13.113). Catalysed by FAD-dependent urate hydroxylase: CGLY_01820.
  Acrylic acid <=> Acrylamide. Acrylic acid + Ammonia <=> Acrylamide + H2O (R05551, EC 3.5.1.4). Catalysed by amidase: CGLY_01545, CGLY_10910.
  3'-Phosphoadenylyl sulfate <=> Adenylyl sulfate. 3'-Phosphoadenylyl sulfate + H2O <=> Adenylyl sulfate + Orthophosphate (R00508, EC 3.1.3.7). Catalysed by 3'(2'), 5'-bisphosphate nucleotidase: cysQ (CGLY_12665).
  O-Succinyl-L-homoserine + Hydrogen sulfide <=> L-Homocysteine + Succinate (R01288, EC 2.5.1.48). Catalysed by cystathionine gamma-synthase: metB (CGLY_01125).
  3-Oxoadipate <=> 2-Maleylacetate. 3-Oxoadipate + NAD+ <=> 2-Maleylacetate + NADH + H+ (R02988, EC 1.3.1.32). Catalysed by maleylacetate reductase: tfdF (CGLY_10705).
  3-Oxoadipate <=> 2-Maleylacetate. 3-Oxoadipate + NADP+ <=> 2-Maleylacetate + NADPH + H+ (R02989, EC 1.3.1.32). Catalysed by maleylacetate reductase: tfdF.
  Thiosulfate <=> Sulfite. Thiosulfate + Cyanide ion <=> Sulfite + Thiocyanate (R01931, EC 2.8.1.1). Catalysed by thiosulfate/3-mercaptopyruvate sulfurtransferase: thtR (CGLY_04390), sseB1 (CGLY_14450).
  D-Glucose 1-phosphate <=> UDP-glucose. UTP + D-Glucose 1-phosphate <=> Diphosphate + UDP-glucose (R00289, EC 2.7.7.9). Catalysed by UTP--glucose-1-phosphate uridylyltransferase: CGLY_04895.
  O-Phospho-L-serine <=> L-Serine. O-Phospho-L-serine + H2O <=> L-Serine + Orthophosphate (R00582, EC 3.1.3.3). Catalysed by phosphoserine phosphatase: serB (CGLY_12380).
  Ethanol <=> Acetaldehyde. Ethanol + NADP+ <=> Acetaldehyde + NADPH + H+ (R00746, EC 1.1.1.2). Catalysed by alcohol dehydrogenase (NADP+): adhC1 (CGLY_00170), adhC2 (CGLY_15890).
  Ethanol <=> Acetaldehyde. Ethanol + NAD+ <=> Acetaldehyde + NADH + H+ (R00754, EC 1.1.1.1). Catalysed by alcohol dehydrogenase, propanol-preferring: CGLY_00725.
  D-Fructose 1-phosphate <=> Glycerone phosphate. D-Fructose 1-phosphate <=> Glycerone phosphate + D-Glyceraldehyde (R02568, EC 4.1.2.13). Catalysed by fructose-bisphosphate aldolase, class II: fba.
  alpha-D-Glucose <=> beta-D-Glucose (R01602, EC 5.1.3.3). Catalysed by aldose 1-epimerase: CGLY_12625.
  beta-D-Glucose <=> beta-D-Glucose 6-phosphate. ATP + beta-D-Glucose <=> ADP + beta-D-Glucose 6-phosphate (R01600, EC 2.7.1.2). Catalysed by glucokinase: glk (CGLY_09825).
  beta-D-Glucose <=> beta-D-Glucose 6-phosphate. Polyphosphate + beta-D-Glucose <=> Polyphosphate + beta-D-Glucose 6-phosphate (R02187, EC 2.7.1.63). Catalysed by polyphosphate glucokinase: ppgK (CGLY_08010).
  alpha-D-Glucose <=> alpha-D-Glucose 6-phosphate. ATP + alpha-D-Glucose <=> ADP + alpha-D-Glucose 6-phosphate (R01786, EC 2.7.1.2). Catalysed by glucokinase: glk.
  alpha-D-Glucose <=> alpha-D-Glucose 6-phosphate. Polyphosphate + alpha-D-Glucose <=> Polyphosphate + alpha-D-Glucose 6-phosphate (R02189, EC 2.7.1.63). Catalysed by polyphosphate glucokinase: ppgK.
  Benzoyl phosphate <=> Benzoate. Benzoyl phosphate + H2O <=> Benzoate + Orthophosphate (R01421, EC 3.6.1.7). Catalysed by acylphosphatase: CGLY_07230.
  Cholesterol <=> Cholest-4-en-3-one. Cholesterol + Oxygen <=> Cholest-4-en-3-one + Hydrogen peroxide (R01459, EC 1.1.3.6). Catalysed by cholesterol oxidase: choD (CGLY_10185).
  Pyridoxamine <=> Pyridoxal. Pyridoxamine + H2O + Oxygen <=> Pyridoxal + Ammonia + Hydrogen peroxide (R01710, EC 1.4.3.5). Catalysed by pyridoxamine 5'-phosphate oxidase: pdxH (CGLY_01405), CGLY_01455.
  Pyridoxine <=> Pyridoxal. Pyridoxine + Oxygen <=> Pyridoxal + Hydrogen peroxide (R01711, EC 1.4.3.5). Catalysed by pyridoxamine 5'-phosphate oxidase: pdxH, CGLY_01455.
  L-Homoserine <=> O-Phospho-L-homoserine. ATP + L-Homoserine <=> ADP + O-Phospho-L-homoserine (R01771, EC 2.7.1.39). Catalysed by homoserine kinase: thrB (CGLY_06670).
  O-Phospho-L-homoserine <=> L-Threonine. O-Phospho-L-homoserine + H2O <=> L-Threonine + Orthophosphate (R01466, EC 4.2.3.1). Catalysed by threonine synthase: thrC (CGLY_06665).
  L-Homoserine <=> L-Aspartate 4-semialdehyde. L-Homoserine + NAD+ <=> L-Aspartate 4-semialdehyde + NADH + H+ (R01773, EC 1.1.1.3). Catalysed by homoserine dehydrogenase: hom (CGLY_06660).
  L-Homoserine <=> L-Aspartate 4-semialdehyde. L-Homoserine + NADP+ <=> L-Aspartate 4-semialdehyde + NADPH + H+ (R01775, EC 1.1.1.3). Catalysed by homoserine dehydrogenase: hom.
  L-Homoserine <=> O-Succinyl-L-homoserine. Succinyl-CoA + L-Homoserine <=> CoA + O-Succinyl-L-homoserine (R01777, EC 2.3.1.46). Catalysed by homoserine O-acetyltransferase/O-succinyltransferase: metX1 (CGLY_04220), metX2 (CGLY_08915).
  (S)-Lactate <=> Pyruvate. (S)-Lactate + NAD+ <=> Pyruvate + NADH + H+ (R00703, EC 1.1.1.27). Catalysed by L-lactate dehydrogenase: ldh (CGLY_15335).
  N-Succinyl-LL-2,6-diaminoheptanedioate <=> LL-2,6-Diaminoheptanedioate. N-Succinyl-LL-2,6-diaminoheptanedioate + H2O <=> Succinate + LL-2,6-Diaminoheptanedioate (R02734, EC 3.5.1.18). Catalysed by succinyl-diaminopimelate desuccinylase: dapE (CGLY_06510).
  LL-2,6-Diaminoheptanedioate <=> meso-2,6-Diaminoheptanedioate (R02735, EC 5.1.1.7). Catalysed by diaminopimelate epimerase: dapF (CGLY_07870).
  meso-2,6-Diaminoheptanedioate <=> L-Lysine. meso-2,6-Diaminoheptanedioate <=> L-Lysine + CO2 (R00451, EC 4.1.1.20). Catalysed by diaminopimelate decarboxylase: lysA (CGLY_06655).
  D-Fructose <=> D-Fructose 1-phosphate. Protein N(pi)-phospho-L-histidine + D-Fructose <=> Protein histidine + D-Fructose 1-phosphate (R03232, EC 2.7.1.202). Catalysed by fructose PTS system EIIBC or EIIC component: ptsF (CGLY_04760).
  2-Carboxy-2,5-dihydro-5-oxofuran-2-acetate <=> 3-Carboxy-cis,cis-muconate (R03307, EC 5.5.1.2). Catalysed by 3-carboxy-cis,cis-muconate cycloisomerase: CGLY_11625, CGLY_11720.
  2-Carboxy-2,5-dihydro-5-oxofuran-2-acetate <=> 2-Oxo-2,3-dihydrofuran-5-acetate. 2-Carboxy-2,5-dihydro-5-oxofuran-2-acetate <=> 2-Oxo-2,3-dihydrofuran-5-acetate + CO2 (R03470, EC 4.1.1.44). Catalysed by 4-carboxymuconolactone decarboxylase: CGLY_05200, CGLY_05895, CGLY_11620.
  D-Allose 6-phosphate <=> D-Allulose 6-phosphate (R09030, EC 5.3.1.6). Catalysed by ribose 5-phosphate isomerase B: rpiB.
  7-Methyl-3-oxo-6-octenoyl-CoA <=> 5-Methylhex-4-enoyl-CoA + Acetyl-CoA. 7-Methyl-3-oxo-6-octenoyl-CoA + CoA <=> 5-Methylhex-4-enoyl-CoA + Acetyl-CoA (R08091, EC 2.3.1.16). Catalysed by acetyl-CoA acyltransferase: CGLY_15800.
  (2E)-5-Methylhexa-2,4-dienoyl-CoA <=> 3-Hydroxy-5-methylhex-4-enoyl-CoA. (2E)-5-Methylhexa-2,4-dienoyl-CoA + H2O <=> 3-Hydroxy-5-methylhex-4-enoyl-CoA (R08093, EC 4.2.1.17). Catalysed by enoyl-CoA hydratase: fadB3; 3-hydroxyacyl-CoA dehydrogenase / enoyl-CoA hydratase / 3-hydroxybutyryl-CoA epimerase: fadB4.
  3-Hydroxy-5-methylhex-4-enoyl-CoA <=> 5-Methyl-3-oxo-4-hexenoyl-CoA. 3-Hydroxy-5-methylhex-4-enoyl-CoA + NAD+ <=> 5-Methyl-3-oxo-4-hexenoyl-CoA + NADH + H+ (R08094, EC 1.1.1.35). Catalysed by 3-hydroxyacyl-CoA dehydrogenase / enoyl-CoA hydratase / 3-hydroxybutyryl-CoA epimerase: fadB4.
  5-Methyl-3-oxo-4-hexenoyl-CoA <=> 3-Methylcrotonyl-CoA. 5-Methyl-3-oxo-4-hexenoyl-CoA + CoA <=> 3-Methylcrotonyl-CoA + Acetyl-CoA (R08095, EC 2.3.1.16). Catalysed by acetyl-CoA acyltransferase: CGLY_15800.
  2-Chloromaleylacetate <=> 2-Maleylacetate. 2-Chloromaleylacetate + NADH <=> 2-Maleylacetate + NAD+ + Cl- (R05355, EC 1.3.1.32). Catalysed by maleylacetate reductase: tfdF.
  O-Phospho-L-serine <=> 3-Phosphonooxypyruvate. O-Phospho-L-serine + 2-Oxoglutarate <=> 3-Phosphonooxypyruvate + L-Glutamate (R04173, EC 2.6.1.52). Catalysed by phosphoserine aminotransferase: serC (CGLY_12785).
  2,3,4,5-Tetrahydrodipicolinate <=> (2S,4S)-4-Hydroxy-2,3,4,5-tetrahydrodipicolinate. 2,3,4,5-Tetrahydrodipicolinate + NAD+ + H2O <=> (2S,4S)-4-Hydroxy-2,3,4,5-tetrahydrodipicolinate + NADH + H+ (R04198, EC 1.17.1.8). Catalysed by 4-hydroxy-tetrahydrodipicolinate reductase: dapB (CGLY_07740).
  2,3,4,5-Tetrahydrodipicolinate <=> (2S,4S)-4-Hydroxy-2,3,4,5-tetrahydrodipicolinate. 2,3,4,5-Tetrahydrodipicolinate + NADP+ + H2O <=> (2S,4S)-4-Hydroxy-2,3,4,5-tetrahydrodipicolinate + NADPH + H+ (R04199, EC 1.17.1.8). Catalysed by 4-hydroxy-tetrahydrodipicolinate reductase: dapB.
  3-Chloro-cis,cis-muconate <=> Protoanemonin. 3-Chloro-cis,cis-muconate <=> Protoanemonin + Hydrochloric acid + CO2 (R05390, EC 5.5.1.1). Catalysed by muconate cycloisomerase: catB.
  2-Bromomaleylacetate <=> 2-Maleylacetate. 2-Bromomaleylacetate + NADH + H+ <=> 2-Maleylacetate + NAD+ + Bromide (R07781, EC 1.3.1.32). Catalysed by maleylacetate reductase: tfdF.
  2,3,4,5-Tetrahydrodipicolinate <=> N-Succinyl-2-L-amino-6-oxoheptanedioate. Succinyl-CoA + 2,3,4,5-Tetrahydrodipicolinate + H2O <=> CoA + N-Succinyl-2-L-amino-6-oxoheptanedioate (R04365, EC 2.3.1.117). Catalysed by 2,3,4,5-tetrahydropyridine-2,6-dicarboxylate N-succinyltransferase: dapD (CGLY_06500).
  N-Succinyl-LL-2,6-diaminoheptanedioate <=> N-Succinyl-2-L-amino-6-oxoheptanedioate. N-Succinyl-LL-2,6-diaminoheptanedioate + 2-Oxoglutarate <=> N-Succinyl-2-L-amino-6-oxoheptanedioate + L-Glutamate (R04475, EC 2.6.1.17). Catalysed by acetylornithine/N-succinyldiaminopimelate aminotransferase: argD (CGLY_09255); N-succinyldiaminopimelate aminotransferase: dapC (CGLY_12905).
  4-Methylmuconolactone <=> 3-Methyl-cis,cis-hexadienedioate (R05300, EC 5.5.1.1). Catalysed by muconate cycloisomerase: catB.
  trans-3-Chloro-2-propene-1-ol <=> trans-3-Chloroallyl aldehyde. trans-3-Chloro-2-propene-1-ol + NAD+ <=> trans-3-Chloroallyl aldehyde + NADH + H+ (R05233, EC 1.1.1.1). Catalysed by alcohol dehydrogenase, propanol-preferring: CGLY_00725.
  cis-3-Chloro-2-propene-1-ol <=> cis-3-Chloroallyl aldehyde. cis-3-Chloro-2-propene-1-ol + NAD+ <=> cis-3-Chloroallyl aldehyde + NADH + H+ (R05234, EC 1.1.1.1). Catalysed by alcohol dehydrogenase, propanol-preferring: CGLY_00725.
  Benzoylacetyl-CoA <=> Benzoyl-CoA. Benzoylacetyl-CoA + CoA <=> Benzoyl-CoA + Acetyl-CoA (R05506, EC 2.3.1.16). Catalysed by acetyl-CoA acyltransferase: CGLY_15800.
  Phenylpropanoate <=> cis-3-(Carboxy-ethyl)-3,5-cyclo-hexadiene-1,2-diol. Phenylpropanoate + Oxygen + NADH + H+ <=> cis-3-(Carboxy-ethyl)-3,5-cyclo-hexadiene-1,2-diol + NAD+ (R06782, EC 1.14.12.19). Catalysed by 3-phenylpropionate/trans-cinnamate dioxygenase ferredoxin reductase component: CGLY_01060, CGLY_01925.
  4-Chlorocatechol <=> 3-Chloro-cis,cis-muconate. 4-Chlorocatechol + Oxygen <=> 3-Chloro-cis,cis-muconate (R04258, EC 1.13.11.1). Catalysed by catechol 1,2-dioxygenase: catA.
  Lactoyl-CoA <=> (S)-Lactate. Lactoyl-CoA + Acetate <=> (S)-Lactate + Acetyl-CoA (R05508, EC 2.8.3.1). Catalysed by propionate CoA-transferase: CGLY_11210.
  Urea-1-carboxylate <=> CO2. Urea-1-carboxylate + H2O <=> 2 CO2 + 2 Ammonia (R00005, EC 3.5.1.54). Catalysed by allophanate hydrolase: CGLY_10915.
  2,5-Dichloro-4-oxohex-2-enedioate <=> 2-Chloro-3-oxoadipate. 2,5-Dichloro-4-oxohex-2-enedioate + 2 NADH + 2 H+ <=> 2-Chloro-3-oxoadipate + Hydrochloric acid + 2 NAD+ (R06848, EC 1.3.1.32). Catalysed by maleylacetate reductase: tfdF.
  1-Hydroxymethylnaphthalene <=> 1-Naphthaldehyde. 1-Hydroxymethylnaphthalene + NAD+ <=> 1-Naphthaldehyde + NADH + H+ (R06917, EC 1.1.1.1). Catalysed by alcohol dehydrogenase, propanol-preferring: CGLY_00725.
  (2-Naphthyl)methanol <=> 2-Naphthaldehyde. (2-Naphthyl)methanol + NAD+ <=> 2-Naphthaldehyde + NADH + H+ (R06927, EC 1.1.1.1). Catalysed by alcohol dehydrogenase, propanol-preferring: CGLY_00725.
  2-Phenylacetamide <=> Phenylacetic acid. 2-Phenylacetamide + H2O <=> Phenylacetic acid + Ammonia (R02540, EC 3.5.1.4). Catalysed by amidase: CGLY_01545, CGLY_10910.
  Thiobenzamide <=> Thiobenzamide S-oxide. Thiobenzamide + Oxygen + NADPH + H+ <=> Thiobenzamide S-oxide + NADP+ + H2O (R07836, EC 1.14.13.-). Catalysed by monooxygenase: CGLY_00330, CGLY_00610, CGLY_00855.
  Thiobenzamide S-oxide <=> Thiobenzamide S,S-dioxide. Thiobenzamide S-oxide + NADPH + H+ + Oxygen <=> Thiobenzamide S,S-dioxide + NADP+ + H2O (R07837, EC 1.14.13.-). Catalysed by monooxygenase: CGLY_00330, CGLY_00610, CGLY_00855.
  Benzamide <=> Benzoate. Benzamide + H2O <=> Benzoate + Ammonia (R05590, EC 3.5.1.4). Catalysed by amidase: CGLY_01545, CGLY_10910.
  Trinitrotoluene <=> 4-Hydroxylamino-2,6-dinitrotoluene. Trinitrotoluene + 2 NADPH + 2 H+ <=> 4-Hydroxylamino-2,6-dinitrotoluene + 2 NADP+ + H2O (R08014, EC 1.-.-.-). Catalysed by N-ethylmaleimide reductase: CGLY_15775.
  Trinitrotoluene <=> 4-Hydroxylamino-2,6-dinitrotoluene. Trinitrotoluene + 2 NADH + 2 H+ <=> 4-Hydroxylamino-2,6-dinitrotoluene + 2 NAD+ + H2O (R08017, EC 1.-.-.-). Catalysed by N-ethylmaleimide reductase: CGLY_15775.
  Trinitrotoluene <=> 2-Hydroxylamino-4,6-dinitrotoluene. Trinitrotoluene + 2 NADH + 2 H+ <=> 2-Hydroxylamino-4,6-dinitrotoluene + 2 NAD+ + H2O (R08042, EC 1.-.-.-). Catalysed by N-ethylmaleimide reductase: CGLY_15775.
  3-Fluorocatechol <=> 2-Fluoro-cis,cis-muconate. 3-Fluorocatechol + Oxygen <=> 2-Fluoro-cis,cis-muconate (R08114, EC 1.13.11.1). Catalysed by catechol 1,2-dioxygenase: catA.
  4-Fluorocatechol <=> 3-Fluoro-cis,cis-muconate. 4-Fluorocatechol + Oxygen <=> 3-Fluoro-cis,cis-muconate (R08115, EC 1.13.11.1). Catalysed by catechol 1,2-dioxygenase: catA.
  3-Fluoro-cis,cis-muconate <=> 4-Fluoromuconolactone (R08116, EC 5.5.1.1). Catalysed by muconate cycloisomerase: catB.
  Tetrachlorocatechol <=> Tetrachloro-cis,cis-muconate. Tetrachlorocatechol + Oxygen <=> Tetrachloro-cis,cis-muconate (R09134, EC 1.13.11.1). Catalysed by catechol 1,2-dioxygenase: catA.
  2,3,5-Trichloromaleylacetate <=> 2,4-Dichloro-3-oxoadipate. 2,3,5-Trichloromaleylacetate + 2 NADH + 2 H+ <=> 2,4-Dichloro-3-oxoadipate + 2 NAD+ + Hydrochloric acid (R09137, EC 1.3.1.32). Catalysed by maleylacetate reductase: tfdF.
  2,3,5-Trichloromaleylacetate <=> 2,4-Dichloro-3-oxoadipate. 2,3,5-Trichloromaleylacetate + 2 NADPH + 2 H+ <=> 2,4-Dichloro-3-oxoadipate + 2 NADP+ + Hydrochloric acid (R09138, EC 1.3.1.32). Catalysed by maleylacetate reductase: tfdF.
  2-Chloro-5-methylmaleylacetate <=> 5-Methylmaleylacetate. 2-Chloro-5-methylmaleylacetate + NADH + H+ <=> 5-Methylmaleylacetate + NAD+ + Hydrochloric acid (R09223, EC 1.3.1.32). Catalysed by maleylacetate reductase: tfdF.
  5-Methylmaleylacetate <=> 2-Methyl-3-oxoadipate. 5-Methylmaleylacetate + NADH + H+ <=> 2-Methyl-3-oxoadipate + NAD+ (R09224, EC 1.3.1.32). Catalysed by maleylacetate reductase: tfdF.
  Methanesulfonic acid <=> Sulfite. Methanesulfonic acid + Reduced FMN + Oxygen <=> FMN + Sulfite + H2O + Formaldehyde (R10206, EC 1.14.14.34, 1.14.14.5). Catalysed by FMN reductase: CGLY_12725; alkanesulfonate monooxygenase: ssuD1 (CGLY_00040), ssuD (CGLY_03645).
  2-Aminoethylphosphonate <=> Phosphonoacetaldehyde. 2-Aminoethylphosphonate + Oxygen + H2O <=> Phosphonoacetaldehyde + Ammonia + Hydrogen peroxide (R13389, EC 1.5.3.27). Catalysed by 2-(methylaminoethyl)phosphonate oxidase: CGLY_01705.
  3,24-Dioxocholest-4-en-26-oyl-CoA <=> 3-Oxochol-4-en-24-oyl-CoA. 3,24-Dioxocholest-4-en-26-oyl-CoA + CoA <=> 3-Oxochol-4-en-24-oyl-CoA + Propanoyl-CoA (R13467, EC 2.3.1.16). Catalysed by acetyl-CoA acyltransferase: CGLY_15800.
  3,22-Dioxochol-4-en-24-oyl-CoA <=> 3-Oxopregnene-20-carboxyl-CoA. 3,22-Dioxochol-4-en-24-oyl-CoA + CoA <=> 3-Oxopregnene-20-carboxyl-CoA + Acetyl-CoA (R13471, EC 2.3.1.16). Catalysed by acetyl-CoA acyltransferase: CGLY_15800.
  (2E)-3-[(3aS,4S,5R,7aS)-5-Hydroxy-7a-methyl-1-oxooctahydro-1H-inden-4-yl]prop-2-enoyl-CoA <=> 3-[(3aS,4S,5R,7aS)-5-Hydroxy-7a-methyl-1-oxooctahydro-1H-inden-4-yl]-3-hydroxypropanoyl-CoA. (2E)-3-[(3aS,4S,5R,7aS)-5-Hydroxy-7a-methyl-1-oxooctahydro-1H-inden-4-yl]prop-2-enoyl-CoA + H2O <=> 3-[(3aS,4S,5R,7aS)-5-Hydroxy-7a-methyl-1-oxooctahydro-1H-inden-4-yl]-3-hydroxypropanoyl-CoA (R13477, EC 4.2.1.-). Catalysed by enoyl-CoA hydratase: CGLY_15230.
  3-[(3aS,4S,5R,7aS)-5-Hydroxy-7a-methyl-1-oxooctahydro-1H-inden-4-yl]-3-oxopropanoyl-CoA <=> (3aS,4S,5R,7aS)-5-Hydroxy-7a-methyl-1-oxooctahydro-1H-indene-4-carboxyl-CoA + Acetyl-CoA. 3-[(3aS,4S,5R,7aS)-5-Hydroxy-7a-methyl-1-oxooctahydro-1H-inden-4-yl]-3-oxopropanoyl-CoA + CoA <=> (3aS,4S,5R,7aS)-5-Hydroxy-7a-methyl-1-oxooctahydro-1H-indene-4-carboxyl-CoA + Acetyl-CoA (R13479, EC 2.3.1.16). Catalysed by acetyl-CoA acyltransferase: CGLY_15800.
  9-Carboxy-6-methyl-3,7-dioxononanoyl-CoA <=> 7-Carboxy-4-methyl-5-oxoheptanoyl-CoA. 9-Carboxy-6-methyl-3,7-dioxononanoyl-CoA + CoA <=> 7-Carboxy-4-methyl-5-oxoheptanoyl-CoA + Acetyl-CoA (R13483, EC 2.3.1.16). Catalysed by acetyl-CoA acyltransferase: CGLY_15800.
  Guanidine <=> Carboxyguanidine. ATP + Guanidine + HCO3- <=> ADP + Orthophosphate + Carboxyguanidine (R13626, EC 6.3.4.26). Catalysed by urea/guanidine carboxylase: CGLY_10940.
  Carboxyguanidine <=> Urea-1-carboxylate. Carboxyguanidine + H2O <=> Urea-1-carboxylate + Ammonia (R13628, EC 3.5.1.140). Catalysed by carboxyguanidine deiminase: CGLY_10950; carboxyguanidine deiminase: CGLY_10945.

Other genes on the map:
  CGLY_10375: Putative L-carnitine dehydratase/bile acid-inducible protein F [K01796; EC 5.1.99.4]
  CGLY_03615: Alkanesulfonate monooxygenase [K17228; EC 1.14.14.35]
  CGLY_05435: Alcohol dehydrogenase GroES domain-containing protein [K22969; EC 1.1.1.47]

Name of this pathway: Microbial metabolism in diverse environments - Corynebacterium glyciniphilum
KEGG pathway cgy01120

Modules complete in this genome:
  Pentose phosphate pathway (Pentose phosphate cycle) (M00004)
  Pentose phosphate pathway, oxidative phase, glucose-6P => ribulose-5P (M00006)
  Pentose phosphate pathway, non-oxidative phase, fructose-6P => ribose-5P (M00007)
  Catechol ortho-cleavage, catechol => 3-oxoadipate (M00568)
  Phosphate acetyltransferase-acetate kinase pathway, acetyl-CoA => acetate (M00579)
  CAM (Crassulacean acid metabolism), dark (M00168)
  Methylcitrate cycle (M00982)
